consensus_com (YunliEricHsieh/IMIC): Reactions with no subsystem (part 91 of 162)
Organism: an organism or community that the file does not name
46886 reactions and 11786 genes.

24849. MNXR96667_c8
   MNXM3 + MNXM727276 + MNXM2555 → MNXM11 + MNXM728294 + MNXM727687  (cytosol_8)

24850. MNXR99148_c8
   MNXM3 + MNXM1107981 + MNXM727276 → MNXM11 + MNXM728294 + MNXM2290  (cytosol_8)
   Genes: HLX50_20295

24851. MNXR96940_c8
   MNXM2290 → MNXM1104173  (cytosol_8)
   Genes: HLX50_09930 or HLX50_22870

24852. MNXR152821_c8_r
   MNXM1 + MNXM10 + MNXM1104173 → MNXM8 + MNXM1104283  (cytosol_8)
   Genes: HLX50_07205 or HLX50_23655

24853. MNXR192391_c8
   MNXM1 + MNXM1104283 + MNXM1105937 → MNXM1105762 + MNXM1104173  (cytosol_8)
   Genes: HLX50_08110

24854. MNXR192390_c8_r
   MNXM1105762 + MNXM1104173 → MNXM1104283 + MNXM1105936  (cytosol_8)
   Genes: HLX50_07205 or HLX50_08110 or HLX50_15525 or HLX50_17420

24855. MNXR152835_c8
   MNXM735438 + MNXM1104283 → MNXM732620 + MNXM1104173  (cytosol_8)

24856. MNXR96940_c8_r
   MNXM1104173 → MNXM2290  (cytosol_8)
   Genes: HLX50_09930 or HLX50_22870

24857. MNXR99130_c8
   H2O + MNXM2290 → MNXM1 + MNXM1107981 + MNXM727276  (cytosol_8)
   Genes: HLX50_06460

24858. MNXR145849_c8
   MNXM1 + MNXM263 + MNXM1024 → MNXM13 + MNXM740469  (cytosol_8)
   Genes: HLX50_20975

24859. MNXR145034_c8_r
   MNXM1 + MNXM727276 + MNXM740469 → MNXM1277 + MNXM1104451  (cytosol_8)
   Genes: HLX50_20970

24860. MNXR145034_c8
   MNXM1277 + MNXM1104451 → MNXM1 + MNXM727276 + MNXM740469  (cytosol_8)
   Genes: HLX50_20970

24861. MNXR145221_c8
   2 MNXM1 + 2 MNXM738702 + MNXM1104235 → 2 MNXM5 + MNXM727276 + MNXM1105057  (cytosol_8)
   Genes: HLX50_12035

24862. MNXR100699_c8
   MNXM5 + MNXM736064 → 2 MNXM1 + MNXM738702 + MNXM848  (cytosol_8)
   Genes: HLX50_04465

24863. MNXR147613_c8
   MNXM1 + MNXM73 + MNXM735704 → MNXM23 + MNXM729018  (cytosol_8)
   Genes: HLX50_22350

24864. MNXR106336_c8_r
   2 MNXM23 → MNXM2196  (cytosol_8)
   Genes: HLX50_10180

24865. MNXR106336_c8
   MNXM2196 → 2 MNXM23  (cytosol_8)
   Genes: HLX50_10180

24866. MNXR106486_c8_r
   MNXM23 + MNXM46 → MNXM1522  (cytosol_8)
   Genes: HLX50_10180

24867. MNXR106486_c8
   MNXM1522 → MNXM23 + MNXM46  (cytosol_8)
   Genes: HLX50_10180

24868. MNXR153319_c8_r
   MNXM23 + MNXM739946 → MNXM90136  (cytosol_8)
   Genes: HLX50_22355

24869. MNXR153319_c8
   MNXM90136 → MNXM23 + MNXM739946  (cytosol_8)
   Genes: HLX50_22355

24870. MNXR96943_c8_r
   MNXM729302 + MNXM23 + MNXM735173 → H2O + MNXM927  (cytosol_8)
   Genes: HLX50_02140 or HLX50_04245 or HLX50_07185 or HLX50_08315 or HLX50_16200

24871. MNXR96943_c8
   H2O + MNXM927 → MNXM729302 + MNXM23 + MNXM735173  (cytosol_8)
   Genes: HLX50_02140 or HLX50_04245 or HLX50_07185 or HLX50_08315 or HLX50_16200

24872. MNXR145550_c8_r
   MNXM23 + MNXM25 → MNXM1108543  (cytosol_8)
   Genes: HLX50_12235

24873. MNXR102136_c8_r
   MNXM23 + MNXM46 → MNXM114347  (cytosol_8)
   Genes: HLX50_10180

24874. MNXR102136_c8
   MNXM114347 → MNXM23 + MNXM46  (cytosol_8)
   Genes: HLX50_10180

24875. MNXR146939_c8_r
   MNXM23 + MNXM69 → MNXM1106168  (cytosol_8)
   Genes: HLX50_22355

24876. MNXR146939_c8
   MNXM1106168 → MNXM23 + MNXM69  (cytosol_8)
   Genes: HLX50_22355

24877. MNXR100304_c8
   MNXM8 + H2O + MNXM69 → 2 MNXM1 + MNXM10 + MNXM291  (cytosol_8)
   Genes: HLX50_10420 and HLX50_18945 and HLX50_07855

24878. MNXR134935_c8
   MNXM1 + MNXM10 + MNXM8024 → MNXM8 + MNXM8022  (cytosol_8)
   Genes: HLX50_04290

24879. MNXR158017_c8
   MNXM8 + MNXM1091778 → MNXM1 + MNXM10 + MNXM1091872  (cytosol_8)
   Genes: HLX50_22870

24880. MNXR159063_c8
   MNXM727276 + MNXM1091872 → MNXM1092837 + MNXM1104266  (cytosol_8)
   Genes: HLX50_12035

24881. MNXR153840_c8
   MNXM1092837 → MNXM1 + MNXM1104631  (cytosol_8)
   Genes: HLX50_22870

24882. MNXR188281_c8
   MNXM1 + MNXM3 + MNXM727276 + MNXM1747 → MNXM9 + MNXM40333 + MNXM1104182  (cytosol_8)
   Genes: HLX50_20955 and HLX50_20960

24883. MNXR188281_c8_r
   MNXM9 + MNXM40333 + MNXM1104182 → MNXM1 + MNXM3 + MNXM727276 + MNXM1747  (cytosol_8)
   Genes: HLX50_20955 and HLX50_20960

24884. MNXR188279_c8
   MNXM1 + MNXM727276 + MNXM1103553 + MNXM1747 → MNXM9 + MNXM1103285 + MNXM1104182  (cytosol_8)
   Genes: HLX50_20955 and HLX50_20960

24885. MNXR146323_c8
   MNXM1103285 + MNXM741334 → H2O + MNXM436 + MNXM729079  (cytosol_8)
   Genes: HLX50_23685 and HLX50_18610 or HLX50_09725 and HLX50_06760

24886. MNXR146530_c8
   MNXM1 + MNXM738702 + MNXM729079 → MNXM5 + MNXM741334  (cytosol_8)
   Genes: HLX50_09160

24887. MNXR94839_c8
   H2O + MNXM5 + MNXM1401 → 2 MNXM1 + MNXM738702 + MNXM645  (cytosol_8)
   Genes: HLX50_05355 or HLX50_09775 or HLX50_10420 or HLX50_18945 or HLX50_19225

24888. MNXR147650_c8
   MNXM1 + MNXM727276 + MNXM1103428 + MNXM1747 → MNXM9 + MNXM1104559 + MNXM1104182  (cytosol_8)
   Genes: HLX50_20955 and HLX50_20960

24889. MNXR188279_c8_r
   MNXM9 + MNXM1103285 + MNXM1104182 → MNXM1 + MNXM727276 + MNXM1103553 + MNXM1747  (cytosol_8)
   Genes: HLX50_20955 and HLX50_20960

24890. MNXR188173_c8
   MNXM3 + MNXM1103553 → MNXM1 + MNXM728294 + MNXM1561  (cytosol_8)
   Genes: HLX50_19455

24891. MNXR188101_c8
   H2O + MNXM1561 → MNXM11 + MNXM1103553  (cytosol_8)
   Genes: HLX50_22075

24892. MNXR189648_c8
   MNXM1103553 → MNXM11 + MNXM731192  (cytosol_8)
   Genes: HLX50_04615 or HLX50_04970 or HLX50_06045 or HLX50_06050 or HLX50_09125 or HLX50_22705

24893. MNXR189614_c8
   H2O + MNXM731192 → MNXM1 + MNXM1101285  (cytosol_8)
   Genes: HLX50_02260 or HLX50_04900 or HLX50_09660 or HLX50_10250 or HLX50_11825 or HLX50_19780

24894. MNXR146814_c8
   MNXM1 + MNXM738702 + MNXM728262 → MNXM5 + MNXM528  (cytosol_8)
   Genes: HLX50_06775 or HLX50_22930

24895. MNXR108104_c8
   MNXM5 + MNXM988 → MNXM1 + MNXM738702 + MNXM153  (cytosol_8)
   Genes: HLX50_11865

24896. MNXR105000_c8
   MNXM741173 + MNXM153 → MNXM20 + MNXM76  (cytosol_8)
   Genes: HLX50_23205

24897. MNXR148082_c8
   MNXM733010 + MNXM20 → MNXM741173 + MNXM894  (cytosol_8)
   Genes: HLX50_19530 or HLX50_23205

24898. MNXR159739_c8
   MNXM741173 + MNXM1094062 → MNXM1 + MNXM9 + MNXM1093415  (cytosol_8)
   Genes: HLX50_19270

24899. MNXR152979_c8
   MNXM1 + H2O + MNXM2073 → MNXM729302 + MNXM737266  (cytosol_8)
   Genes: HLX50_17435

24900. MNXR107706_c8_r
   MNXM1 + MNXM738702 + MNXM729302 + MNXM1873 → H2O + MNXM5 + MNXM529  (cytosol_8)
   Genes: HLX50_24185

24901. MNXR105013_c8
   MNXM3 + MNXM529 + MNXM741611 → MNXM1 + MNXM9 + MNXM40333 + MNXM1446  (cytosol_8)
   Genes: HLX50_22310

24902. MNXR148841_c8
   MNXM3 + MNXM1104679 + MNXM1446 → MNXM1 + MNXM9 + MNXM40333 + MNXM732168  (cytosol_8)
   Genes: HLX50_22305

24903. MNXR147813_c8
   MNXM1 + MNXM727276 + MNXM20 + MNXM1108090 → MNXM1104266 + MNXM741173 + MNXM1104509  (cytosol_8)
   Genes: HLX50_17880

24904. MNXR116529_c8
   MNXM1 + MNXM1104266 + MNXM733230 → MNXM26 + MNXM3159  (cytosol_8)
   Genes: HLX50_12235

24905. MNXR108580_c8_r
   MNXM26 + MNXM3159 → MNXM1 + MNXM1104266 + MNXM1101251  (cytosol_8)
   Genes: HLX50_12235

24906. MNXR111769_c8
   MNXM8 + MNXM1101251 → MNXM1 + MNXM10 + MNXM20  (cytosol_8)
   Genes: HLX50_20060

24907. MNXR134930_c8
   MNXM1 + MNXM10 + MNXM8149 → MNXM8 + MNXM8147  (cytosol_8)
   Genes: HLX50_04290

24908. MNXR158018_c8
   MNXM8 + MNXM1091822 → MNXM1 + MNXM10 + MNXM1091902  (cytosol_8)
   Genes: HLX50_22870

24909. MNXR159064_c8
   MNXM727276 + MNXM1091902 → MNXM1104266 + MNXM1093138  (cytosol_8)
   Genes: HLX50_12035

24910. MNXR173359_c8
   MNXM1 + MNXM1104266 + MNXM733231 → MNXM26 + MNXM3159  (cytosol_8)
   Genes: HLX50_12235

24911. MNXR192046_c8_r
   MNXM26 + MNXM1107764 → H2O + MNXM1107761  (cytosol_8)
   Genes: HLX50_08075

24912. MNXR192046_c8
   H2O + MNXM1107761 → MNXM26 + MNXM1107764  (cytosol_8)
   Genes: HLX50_08075

24913. MNXR146624_c8
   MNXM1107764 + MNXM728567 → MNXM1 + MNXM722355 + MNXM740696  (cytosol_8)
   Genes: HLX50_20090

24914. MNXR107738_c8
   MNXM1 + MNXM738702 + MNXM1562 → MNXM5 + MNXM4041  (cytosol_8)
   Genes: HLX50_19075

24915. MNXR100904_c8
   MNXM5 + MNXM734 → MNXM1 + MNXM738702 + MNXM1638  (cytosol_8)
   Genes: HLX50_12195

24916. MNXR188297_c8_r
   MNXM1638 → MNXM1103847  (cytosol_8)
   Genes: HLX50_12195

24917. MNXR192041_c8
   MNXM1 + MNXM1105937 + MNXM736685 → MNXM1105762 + MNXM1107851  (cytosol_8)
   Genes: HLX50_11870

24918. MNXR154241_c8_r
   MNXM1105762 + MNXM1091951 → 2 MNXM1 + MNXM1105936 + MNXM1091952  (cytosol_8)
   Genes: HLX50_07205

24919. MNXR105196_c8
   MNXM1105936 + MNXM733470 → MNXM1105762 + MNXM732308  (cytosol_8)
   Genes: HLX50_07205 or HLX50_17420 or HLX50_23655

24920. MNXR152808_c8_r
   MNXM1105762 + MNXM1106007 → MNXM1093479 + MNXM1105936  (cytosol_8)
   Genes: HLX50_07205 or HLX50_08110 or HLX50_17420

24921. MNXR190147_c8_r
   MNXM1105762 + MNXM1104781 → MNXM1105936 + MNXM1104531  (cytosol_8)
   Genes: HLX50_23655

24922. MNXR190547_c8
   MNXM735438 + 2 MNXM1104531 → 2 H2O + 2 MNXM1104781  (cytosol_8)
   Genes: HLX50_17420 or HLX50_24105

24923. MNXR151688_c8
   H2O + MNXM1104781 → MNXM726149  (cytosol_8)
   Genes: HLX50_20835 and HLX50_09930

24924. MNXR151623_c8
   H2O + MNXM726149 → MNXM1 + MNXM727276 + MNXM1105919  (cytosol_8)
   Genes: HLX50_05380

24925. MNXR145204_c8
   MNXM8 + MNXM1105919 → MNXM1 + MNXM10 + MNXM305  (cytosol_8)
   Genes: HLX50_15575

24926. MNXR134944_c8
   MNXM1 + MNXM10 + MNXM8221 → MNXM8 + MNXM8219  (cytosol_8)
   Genes: HLX50_04290

24927. MNXR158019_c8
   MNXM8 + MNXM1091801 → MNXM1 + MNXM10 + MNXM1091890  (cytosol_8)
   Genes: HLX50_22870

24928. MNXR159066_c8
   MNXM727276 + MNXM1091890 → MNXM1104266 + MNXM1094273  (cytosol_8)
   Genes: HLX50_12035

24929. MNXR145261_c8
   MNXM1104266 + MNXM353 → MNXM727276 + MNXM739517  (cytosol_8)
   Genes: HLX50_04480

24930. MNXR191012_c8
   MNXM3 + MNXM1107900 + MNXM727276 → MNXM11 + MNXM728294 + MNXM1106135  (cytosol_8)
   Genes: HLX50_14990 or HLX50_20295

24931. MNXR190846_c8
   MNXM1106135 → MNXM1104633  (cytosol_8)
   Genes: HLX50_09930 or HLX50_22870

24932. MNXR190846_c8_r
   MNXM1104633 → MNXM1106135  (cytosol_8)
   Genes: HLX50_09930 or HLX50_22870

24933. MNXR151192_c8
   H2O + MNXM1106135 → MNXM1 + MNXM1107900 + MNXM727276  (cytosol_8)
   Genes: HLX50_06460

24934. MNXR107872_c8
   MNXM1 + MNXM738702 + MNXM1103496 → MNXM5 + MNXM716  (cytosol_8)
   Genes: HLX50_05355 or HLX50_09775 or HLX50_10420 or HLX50_18945 or HLX50_19225

24935. MNXR109042_c8
   MNXM5 + MNXM2673 → MNXM1 + MNXM738702 + MNXM3794  (cytosol_8)
   Genes: HLX50_09400

24936. MNXR107916_c8
   MNXM1 + MNXM738702 + MNXM1107985 → MNXM5 + MNXM735341  (cytosol_8)
   Genes: HLX50_09540 or HLX50_09810

24937. MNXR134473_c8
   MNXM5 + MNXM1103600 → MNXM1 + MNXM738702 + MNXM1103598  (cytosol_8)
   Genes: HLX50_00920

24938. MNXR134473_c8_r
   MNXM1 + MNXM738702 + MNXM1103598 → MNXM5 + MNXM1103600  (cytosol_8)
   Genes: HLX50_00920

24939. MNXR94841_c8
   H2O + MNXM5 + MNXM1633 → 2 MNXM1 + MNXM738702 + MNXM3473  (cytosol_8)
   Genes: HLX50_05355 or HLX50_09775 or HLX50_10420 or HLX50_18945 or HLX50_19225

24940. MNXR145813_c8
   MNXM1 + 2 H2O + MNXM5613 → MNXM729302 + MNXM733981  (cytosol_8)
   Genes: HLX50_08055

24941. MNXR145813_c8_r
   MNXM729302 + MNXM733981 → MNXM1 + 2 H2O + MNXM5613  (cytosol_8)
   Genes: HLX50_08055

24942. MNXR148325_c8
   MNXM1 + H2O + MNXM728174 → MNXM806 + MNXM823  (cytosol_8)
   Genes: HLX50_04575

24943. MNXR192389_c8
   MNXM1 + MNXM1104435 + MNXM1105937 → MNXM1104661 + MNXM1105762  (cytosol_8)
   Genes: HLX50_08110

24944. MNXR153439_c8_r
   H2O + MNXM1104661 → MNXM1104711  (cytosol_8)
   Genes: HLX50_09930 or HLX50_22870

24945. MNXR153439_c8
   MNXM1104711 → H2O + MNXM1104661  (cytosol_8)
   Genes: HLX50_09930 or HLX50_22870

24946. MNXR192389_c8_r
   MNXM1104661 + MNXM1105762 → MNXM1 + MNXM1104435 + MNXM1105937  (cytosol_8)
   Genes: HLX50_08110

24947. MNXR152834_c8
   MNXM735438 + MNXM1104435 → MNXM1104661 + MNXM732620  (cytosol_8)

24948. MNXR151655_c8
   2 MNXM1 + MNXM732620 + 2 MNXM731962 → 2 H2O + 2 MNXM731953  (cytosol_8)
   Genes: HLX50_21375

24949. MNXR151783_c8
   MNXM731835 + 2 MNXM731953 → 2 MNXM1 + MNXM23 + 2 MNXM731962  (cytosol_8)
   Genes: HLX50_18555 or HLX50_19750

24950. MNXR108526_c8
   MNXM1 + MNXM738702 + MNXM2283 → MNXM5 + MNXM2865  (cytosol_8)
   Genes: HLX50_09540 or HLX50_09810

24951. MNXR108526_c8_r
   MNXM5 + MNXM2865 → MNXM1 + MNXM738702 + MNXM2283  (cytosol_8)
   Genes: HLX50_09540 or HLX50_09810

24952. MNXR105362_c8
   MNXM1 + MNXM741173 + MNXM1105116 → H2O + MNXM13 + MNXM1104882  (cytosol_8)
   Genes: HLX50_21825

24953. MNXR108560_c8_r
   H2O + MNXM1104882 → MNXM741173 + MNXM4482  (cytosol_8)
   Genes: HLX50_21825

24954. MNXR108560_c8
   MNXM741173 + MNXM4482 → H2O + MNXM1104882  (cytosol_8)
   Genes: HLX50_21825

24955. MNXR102169_c8
   MNXM741173 + MNXM1514 → MNXM759 + MNXM20  (cytosol_8)
   Genes: HLX50_07960

24956. MNXR190730_c8
   MNXM20 + MNXM728337 → MNXM741173 + MNXM1103447  (cytosol_8)
   Genes: HLX50_01105

24957. MNXR190730_c8_r
   MNXM741173 + MNXM1103447 → MNXM20 + MNXM728337  (cytosol_8)
   Genes: HLX50_01105

24958. MNXR104301_c8
   MNXM20 + MNXM729177 → MNXM741173 + MNXM1563  (cytosol_8)
   Genes: HLX50_19220 or HLX50_20155 or HLX50_21180

24959. MNXR162393_c8
   MNXM741173 + MNXM541 → MNXM20 + MNXM1094062  (cytosol_8)
   Genes: HLX50_07960

24960. MNXR162386_c8
   H2O + MNXM1094062 → MNXM9 + MNXM737787  (cytosol_8)
   Genes: HLX50_18355 or HLX50_19660 or HLX50_20500 or (HLX50_04075 and HLX50_08670 and HLX50_13415)

24961. MNXR103266_c8
   MNXM737787 + MNXM4507 → MNXM1 + MNXM1103302 + MNXM7659  (cytosol_8)
   Genes: HLX50_12200

24962. MNXR136256_c8_r
   MNXM1103302 + MNXM11358 → MNXM66 + MNXM8377  (cytosol_8)
   Genes: HLX50_22010

24963. MNXR135826_c8
   MNXM1 + MNXM66 + MNXM1469 → MNXM91053 + MNXM740696  (cytosol_8)
   Genes: HLX50_19505

24964. MNXR151221_c8
   MNXM3 + MNXM314 + MNXM740696 → MNXM1 + MNXM11 + MNXM728294 + MNXM728548  (cytosol_8)
   Genes: HLX50_12585

24965. MNXR108579_c8
   2 MNXM1 + 2 MNXM738702 + MNXM735438 + MNXM1182 → H2O + 2 MNXM5 + MNXM732203  (cytosol_8)
   Genes: HLX50_24075

24966. MNXR105380_c8
   H2O + MNXM5 + MNXM4183 → 2 MNXM1 + MNXM738702 + MNXM3287  (cytosol_8)
   Genes: HLX50_05355 or HLX50_09775 or HLX50_10420 or HLX50_18945 or HLX50_19225

24967. MNXR108581_c8
   MNXM1 + MNXM3 + MNXM1137660 → MNXM40333 + MNXM4296  (cytosol_8)
   Genes: HLX50_09790

24968. MNXR146317_c8
   MNXM40333 + MNXM741334 → H2O + MNXM735047 + MNXM729079  (cytosol_8)
   Genes: HLX50_23685 and HLX50_18610

24969. MNXR145593_c8
   H2O + MNXM738804 + MNXM729079 → MNXM741334 + MNXM1106044  (cytosol_8)
   Genes: HLX50_10440 and HLX50_11395

24970. MNXR145591_c8
   MNXM741334 + MNXM1106044 → H2O + MNXM729076 + MNXM738804  (cytosol_8)
   Genes: HLX50_11395

24971. MNXR188373_c8
   H2O + MNXM3 + MNXM738804 → MNXM11 + MNXM9 + MNXM1102072  (cytosol_8)
   Genes: HLX50_22880

24972. MNXR110922_c8
   MNXM1102072 + MNXM414 → MNXM1 + MNXM1102167 + MNXM2152  (cytosol_8)
   Genes: HLX50_04270 or HLX50_22380

24973. MNXR111074_c8
   MNXM1 + MNXM738702 + MNXM4534 → MNXM5 + MNXM2944  (cytosol_8)
   Genes: HLX50_09540 or HLX50_09810

24974. MNXR111074_c8_r
   MNXM5 + MNXM2944 → MNXM1 + MNXM738702 + MNXM4534  (cytosol_8)
   Genes: HLX50_09540 or HLX50_09810

24975. MNXR192635_c8
   MNXM1 + MNXM1104535 + MNXM1105937 → MNXM1105762 + MNXM1104459  (cytosol_8)
   Genes: HLX50_02015 or HLX50_07825 or HLX50_08110 or HLX50_14995 or HLX50_23655

24976. MNXR195395_c8
   MNXM3 + MNXM60 + MNXM1104459 → MNXM1 + MNXM9 + MNXM40333 + MNXM1137668  (cytosol_8)
   Genes: HLX50_06030

24977. MNXR195397_c8_r
   H2O + MNXM1137668 → MNXM1104235  (cytosol_8)
   Genes: HLX50_20835

24978. MNXR195397_c8
   MNXM1104235 → H2O + MNXM1137668  (cytosol_8)
   Genes: HLX50_20835

24979. MNXR148671_c8
   MNXM1 + MNXM738702 + MNXM735438 + MNXM733481 → H2O + MNXM5 + MNXM727308  (cytosol_8)
   Genes: HLX50_11870

24980. MNXR94929_c8
   H2O + MNXM5 + MNXM730543 → 2 MNXM1 + MNXM738702 + MNXM730643  (cytosol_8)
   Genes: HLX50_05355 or HLX50_09775 or HLX50_10420 or HLX50_18945 or HLX50_19225

24981. MNXR132730_c8
   2 MNXM1 + H2O + MNXM1015 → MNXM729302 + MNXM13 + MNXM9987  (cytosol_8)
   Genes: HLX50_09170

24982. MNXR109104_c8_r
   MNXM729302 + MNXM159 + MNXM1093360 → H2O + MNXM1676  (cytosol_8)
   Genes: HLX50_02140 or HLX50_04245 or HLX50_08315

24983. MNXR109104_c8
   H2O + MNXM1676 → MNXM729302 + MNXM159 + MNXM1093360  (cytosol_8)
   Genes: HLX50_02140 or HLX50_04245 or HLX50_08315

24984. MNXR105294_c8
   MNXM159 + MNXM148281 → MNXM726902 + MNXM256  (cytosol_8)
   Genes: HLX50_20740 and HLX50_20745

24985. MNXR151559_c8_r
   MNXM726902 + MNXM256 → MNXM159 + MNXM1705  (cytosol_8)
   Genes: HLX50_12185 or HLX50_20740 and HLX50_12190

24986. MNXR104315_c8_r
   MNXM729302 + MNXM159 + MNXM732923 → H2O + MNXM731932  (cytosol_8)
   Genes: HLX50_02140 or HLX50_04245 or HLX50_08315

24987. MNXR104315_c8
   H2O + MNXM731932 → MNXM729302 + MNXM159 + MNXM732923  (cytosol_8)
   Genes: HLX50_02140 or HLX50_04245 or HLX50_08315

24988. MNXR145814_c8_r
   MNXM729302 + MNXM1105732 → MNXM1 + 2 H2O + MNXM5613  (cytosol_8)
   Genes: HLX50_08055

24989. MNXR146717_c8
   4 MNXM1 + MNXM726770 → 4 MNXM13 + MNXM1322  (cytosol_8)
   Genes: HLX50_07510

24990. MNXR109366_c8
   MNXM1 + MNXM2588 → MNXM13 + MNXM2328  (cytosol_8)
   Genes: HLX50_12235

24991. MNXR151732_c8
   3 MNXM1 + MNXM729938 → MNXM727804  (cytosol_8)
   Genes: HLX50_11275

24992. MNXR109402_c8
   2 H2O + 2 MNXM3 + 2 MNXM37 + MNXM727804 → 2 MNXM1 + 2 MNXM9 + 2 MNXM40333 + 2 MNXM741173 + MNXM726058  (cytosol_8)
   Genes: HLX50_03005 or HLX50_05055

24993. MNXR109419_c8
   MNXM1 + MNXM738702 + MNXM740100 → MNXM5 + MNXM376  (cytosol_8)
   Genes: HLX50_22555

24994. MNXR188296_c8
   MNXM5 + MNXM1202 → MNXM1 + MNXM738702 + MNXM1105131  (cytosol_8)
   Genes: HLX50_12195

24995. MNXR188296_c8_r
   MNXM1 + MNXM738702 + MNXM1105131 → MNXM5 + MNXM1202  (cytosol_8)
   Genes: HLX50_12195

24996. MNXR97360_c8
   MNXM1202 → H2O + MNXM94056  (cytosol_8)
   Genes: HLX50_21060 or HLX50_22345

24997. MNXR145320_c8_r
   MNXM5 + MNXM1202 → MNXM1 + MNXM738702 + MNXM726902  (cytosol_8)
   Genes: HLX50_12195

24998. MNXR134580_c8
   MNXM1 + H2O + MNXM1545 → MNXM729302 + MNXM13 + MNXM117  (cytosol_8)
   Genes: HLX50_02435 or HLX50_07695

24999. MNXR105149_c8
   MNXM3 + MNXM60 + MNXM117 → MNXM1 + MNXM9 + MNXM40333 + MNXM1122  (cytosol_8)
   Genes: HLX50_06030 and HLX50_12375

25000. MNXR192655_c8
   2 MNXM1 + MNXM738702 + MNXM1105928 → MNXM5 + MNXM1107623  (cytosol_8)
   Genes: HLX50_21380

25001. MNXR191201_c8
   MNXM234 + MNXM1107623 + MNXM1102150 → MNXM1 + MNXM1103936 + MNXM257 + MNXM1105928  (cytosol_8)
   Genes: HLX50_21030

25002. MNXR144590_c8
   MNXM1103936 + MNXM740461 → MNXM729302 + MNXM1102150 + MNXM731218  (cytosol_8)
   Genes: HLX50_22475

25003. MNXR188458_c8
   MNXM8 + MNXM1102150 → MNXM10 + MNXM511  (cytosol_8)
   Genes: HLX50_18670

25004. MNXR135785_c8
   MNXM1 + MNXM10 + MNXM728720 → MNXM8 + MNXM162484  (cytosol_8)
   Genes: HLX50_04290

25005. MNXR135728_c8
   MNXM1 + MNXM162484 + MNXM734212 → MNXM740696 + MNXM737491  (cytosol_8)
   Genes: HLX50_07270

25006. MNXR146077_c8
   H2O + MNXM737491 → MNXM1 + MNXM236 + MNXM5481  (cytosol_8)
   Genes: HLX50_06685

25007. MNXR110325_c8
   MNXM1 + MNXM738702 + MNXM727079 → H2O + MNXM5 + MNXM734430  (cytosol_8)
   Genes: HLX50_10095

25008. MNXR109317_c8
   H2O + MNXM5 + MNXM831 → 2 MNXM1 + MNXM738702 + MNXM2800  (cytosol_8)
   Genes: HLX50_05355 or HLX50_09775 or HLX50_10420 or HLX50_18945 or HLX50_19225

25009. MNXR110326_c8
   MNXM1 + MNXM738702 + MNXM3639 → H2O + MNXM5 + MNXM114386  (cytosol_8)
   Genes: HLX50_10095

25010. MNXR109407_c8
   MNXM5 + MNXM1994 → MNXM1 + MNXM738702 + MNXM831  (cytosol_8)
   Genes: HLX50_09540 or HLX50_09810

25011. MNXR110357_c8
   MNXM1 + MNXM738702 + MNXM3506 → MNXM5 + MNXM735225  (cytosol_8)
   Genes: HLX50_09540 or HLX50_09810

25012. MNXR109459_c8
   H2O + MNXM5 + MNXM4077 → 2 MNXM1 + MNXM738702 + MNXM3331  (cytosol_8)
   Genes: HLX50_05355 or HLX50_07855 or HLX50_09775 or HLX50_10420 or HLX50_18945 or HLX50_19225

25013. MNXR141366_c8
   MNXM1 + MNXM738702 + MNXM4498 → MNXM5 + MNXM739671  (cytosol_8)
   Genes: HLX50_09540 or HLX50_09810

25014. MNXR109745_c8
   H2O + MNXM5 + MNXM6361 → 2 MNXM1 + MNXM738702 + MNXM6362  (cytosol_8)
   Genes: HLX50_05355 or HLX50_07855 or HLX50_09775 or HLX50_10420 or HLX50_18945 or HLX50_19225

25015. MNXR110394_c8
   MNXM1 + MNXM738702 + MNXM2221 → H2O + MNXM5 + MNXM740627  (cytosol_8)
   Genes: HLX50_10095

25016. MNXR109746_c8
   H2O + MNXM5 + MNXM4040 → 2 MNXM1 + MNXM738702 + MNXM4661  (cytosol_8)
   Genes: HLX50_05355 or HLX50_07855 or HLX50_09775 or HLX50_10420 or HLX50_18945 or HLX50_19225

25017. MNXR151576_c8
   MNXM1 + MNXM20 + MNXM799 → MNXM23 + MNXM13 + MNXM727528  (cytosol_8)
   Genes: HLX50_12185 or HLX50_20740

25018. MNXR97525_c8
   MNXM1 + MNXM738702 + MNXM606 → H2O + MNXM5 + MNXM132  (cytosol_8)
   Genes: HLX50_10900

25019. MNXR100796_c8_r
   MNXM132 → MNXM83  (cytosol_8)

25020. MNXR100796_c8
   MNXM83 → MNXM132  (cytosol_8)

25021. MNXR195401_c8
   7 MNXM83 + MNXM1102546 → 7 MNXM1 + 7 MNXM11 + MNXM1137674  (cytosol_8)
   Genes: HLX50_20120

25022. MNXR195399_c8
   H2O + MNXM1137674 → 2 MNXM1 + MNXM9 + MNXM733032  (cytosol_8)
   Genes: HLX50_02955

25023. MNXR145327_c8
   MNXM1 + MNXM731940 + MNXM727677 → MNXM13 + MNXM727386 + MNXM740696  (cytosol_8)
   Genes: HLX50_01035 or HLX50_03260 or HLX50_03455 or HLX50_14990 or HLX50_20295 or HLX50_22670 or HLX50_09545 or HLX50_10095 or HLX50_22520

25024. MNXR152672_c8_r
   MNXM1 + MNXM738702 + MNXM727386 → MNXM5 + MNXM728726  (cytosol_8)
   Genes: HLX50_01035 or HLX50_03260 or HLX50_03455 or HLX50_14990 or HLX50_20295 or HLX50_22670 or HLX50_10105

25025. MNXR109771_c8
   H2O + MNXM5 + MNXM858 → 2 MNXM1 + MNXM738702 + MNXM573  (cytosol_8)
   Genes: HLX50_07855

25026. MNXR149087_c8
   MNXM1 + MNXM738702 + MNXM728724 → MNXM5 + MNXM728548  (cytosol_8)
   Genes: HLX50_01035 or HLX50_03260 or HLX50_03455 or HLX50_14990 or HLX50_20295 or HLX50_22670 or HLX50_04290

25027. MNXR149288_c8
   MNXM5 + 2 MNXM726899 → MNXM1 + MNXM738702 + MNXM732149  (cytosol_8)
   Genes: HLX50_09600

25028. MNXR149069_c8
   MNXM1 + MNXM738702 + MNXM728591 → MNXM5 + MNXM728540  (cytosol_8)
   Genes: HLX50_01035 or HLX50_03260 or HLX50_03455 or HLX50_14990 or HLX50_20295 or HLX50_22670 or HLX50_04290

25029. MNXR110840_c8
   MNXM5 + MNXM726277 → MNXM1 + MNXM738702 + MNXM741595  (cytosol_8)
   Genes: HLX50_21315

25030. MNXR148728_c8
   MNXM1 + MNXM738702 + MNXM728706 → MNXM5 + MNXM728734  (cytosol_8)
   Genes: HLX50_04290

25031. MNXR153351_c8
   MNXM5 + MNXM733956 → MNXM1 + MNXM738702 + MNXM733586  (cytosol_8)
   Genes: HLX50_03500

25032. MNXR149094_c8
   MNXM1 + MNXM738702 + MNXM728711 → MNXM5 + MNXM728536  (cytosol_8)
   Genes: HLX50_01035 or HLX50_03260 or HLX50_03455 or HLX50_14990 or HLX50_20295 or HLX50_22670 or HLX50_04290

25033. MNXR111077_c8
   H2O + MNXM5 + MNXM2283 → 2 MNXM1 + MNXM738702 + MNXM726760  (cytosol_8)
   Genes: HLX50_07855

25034. MNXR148949_c8
   MNXM1 + MNXM738702 + MNXM728708 → MNXM5 + MNXM726235  (cytosol_8)
   Genes: HLX50_01035 or HLX50_03260 or HLX50_03455 or HLX50_14990 or HLX50_20295 or HLX50_22670 or HLX50_04290

25035. MNXR152666_c8
   MNXM5 + MNXM733097 → MNXM1 + MNXM738702 + MNXM728603  (cytosol_8)
   Genes: HLX50_01035 or HLX50_03260 or HLX50_03455 or HLX50_14990 or HLX50_20295 or HLX50_22670 or HLX50_10105

25036. MNXR149077_c8
   MNXM1 + MNXM738702 + MNXM733433 → MNXM5 + MNXM728618  (cytosol_8)
   Genes: HLX50_01035 or HLX50_03260 or HLX50_03455 or HLX50_14990 or HLX50_20295 or HLX50_22670 or HLX50_04290

25037. MNXR152676_c8
   MNXM5 + MNXM733050 → MNXM1 + MNXM738702 + MNXM728607  (cytosol_8)
   Genes: HLX50_01035 or HLX50_03260 or HLX50_03455 or HLX50_14990 or HLX50_20295 or HLX50_22670 or HLX50_10105

25038. MNXR149059_c8
   MNXM1 + MNXM738702 + MNXM728716 → MNXM5 + MNXM728621  (cytosol_8)
   Genes: HLX50_01035 or HLX50_03260 or HLX50_03455 or HLX50_14990 or HLX50_20295 or HLX50_22670 or HLX50_04290

25039. MNXR152672_c8
   MNXM5 + MNXM728726 → MNXM1 + MNXM738702 + MNXM727386  (cytosol_8)
   Genes: HLX50_01035 or HLX50_03260 or HLX50_03455 or HLX50_14990 or HLX50_20295 or HLX50_22670 or HLX50_10105

25040. MNXR135075_c8
   2 MNXM1 + MNXM107 + MNXM734754 → H2O + MNXM1107903 + MNXM731170  (cytosol_8)
   Genes: HLX50_22410

25041. MNXR192004_c8
   MNXM738702 + 2 MNXM735438 + 2 MNXM1107903 → MNXM1 + MNXM5 + 2 MNXM732398  (cytosol_8)
   Genes: HLX50_03500

25042. MNXR99642_c8
   MNXM1 + MNXM5 + 2 MNXM169 → MNXM738702 + 2 MNXM178  (cytosol_8)
   Genes: HLX50_11755

25043. MNXR101451_c8
   MNXM738702 + MNXM1168 → H2O + MNXM5 + MNXM606  (cytosol_8)

25044. MNXR152659_c8
   MNXM5 + MNXM733306 → MNXM1 + MNXM738702 + MNXM728599  (cytosol_8)
   Genes: HLX50_01035 or HLX50_03260 or HLX50_03455 or HLX50_14990 or HLX50_20295 or HLX50_22670 or HLX50_10105

25045. MNXR147292_c8
   MNXM1 + MNXM738702 + MNXM162559 → MNXM5 + MNXM729096  (cytosol_8)
   Genes: HLX50_04290

25046. MNXR152680_c8
   MNXM5 + MNXM725897 → MNXM1 + MNXM738702 + MNXM728611  (cytosol_8)
   Genes: HLX50_01035 or HLX50_03260 or HLX50_03455 or HLX50_14990 or HLX50_20295 or HLX50_22670 or HLX50_10105

25047. MNXR147394_c8
   MNXM1 + MNXM282 + MNXM741393 → MNXM729066 + MNXM38125  (cytosol_8)
   Genes: HLX50_21825

25048. MNXR147394_c8_r
   MNXM729066 + MNXM38125 → MNXM1 + MNXM282 + MNXM741393  (cytosol_8)
   Genes: HLX50_21825

25049. MNXR146313_c8
   MNXM1 + MNXM8 + 2 MNXM739110 → MNXM10 + 2 MNXM739058  (cytosol_8)
   Genes: HLX50_06455

25050. MNXR134936_c8
   MNXM1 + MNXM10 + MNXM8176 → MNXM8 + MNXM8175  (cytosol_8)
   Genes: HLX50_04290

25051. MNXR158020_c8
   MNXM8 + MNXM1091773 → MNXM1 + MNXM10 + MNXM1091869  (cytosol_8)
   Genes: HLX50_22870

25052. MNXR95015_c8_r
   2 MNXM1 + MNXM10 + MNXM733010 → MNXM8 + H2O + MNXM2687  (cytosol_8)

25053. MNXR158021_c8
   MNXM8 + MNXM1091835 → MNXM1 + MNXM10 + MNXM1091910  (cytosol_8)
   Genes: HLX50_22870

25054. MNXR159068_c8
   MNXM727276 + MNXM1091910 → MNXM1104266 + MNXM1093136  (cytosol_8)
   Genes: HLX50_12035

25055. MNXR190507_c8_r
   MNXM1104266 + MNXM1106160 → MNXM727276 + MNXM1104572  (cytosol_8)
   Genes: HLX50_12035

25056. MNXR190231_c8
   MNXM3 + MNXM236 + MNXM727276 → MNXM11 + MNXM728294 + MNXM1104352  (cytosol_8)
   Genes: HLX50_20295

25057. MNXR153221_c8
   2 MNXM1 + MNXM735438 + MNXM1104352 + 2 MNXM726619 → 2 H2O + MNXM1105956 + 2 MNXM726600  (cytosol_8)
   Genes: HLX50_10260

25058. MNXR135910_c8
   MNXM1105956 → MNXM1104783  (cytosol_8)
   Genes: HLX50_09930 or HLX50_22870

25059. MNXR135910_c8_r
   MNXM1104783 → MNXM1105956  (cytosol_8)
   Genes: HLX50_09930 or HLX50_22870

25060. MNXR180668_c8
   H2O + MNXM1105956 → MNXM1 + MNXM1107708 + MNXM727276  (cytosol_8)
   Genes: HLX50_06460

25061. MNXR151340_c8
   MNXM3 + MNXM1107708 + MNXM727276 → MNXM11 + MNXM728294 + MNXM1105956  (cytosol_8)
   Genes: HLX50_14990 or HLX50_20295

25062. MNXR191235_c8
   MNXM1 + H2O + MNXM115 → MNXM218 + MNXM1107828  (cytosol_8)
   Genes: HLX50_03305

25063. MNXR145916_c8_r
   MNXM90 + MNXM1107828 → H2O + MNXM1107699  (cytosol_8)
   Genes: HLX50_03305

25064. MNXR145916_c8
   H2O + MNXM1107699 → MNXM90 + MNXM1107828  (cytosol_8)
   Genes: HLX50_03305

25065. MNXR132746_c8
   MNXM735438 + 2 MNXM90 → 2 H2O + 2 MNXM457  (cytosol_8)
   Genes: HLX50_09770 or HLX50_23190

25066. MNXR111779_c8
   H2O + MNXM735438 + MNXM457 → MNXM1 + MNXM732620 + MNXM289  (cytosol_8)
   Genes: HLX50_09770 or HLX50_23190

25067. MNXR192021_c8
   MNXM1 + MNXM1108037 → MNXM13 + MNXM115  (cytosol_8)
   Genes: HLX50_20470

25068. MNXR147928_c8
   MNXM1 + H2O + MNXM726964 → MNXM729302 + MNXM23 + MNXM96537  (cytosol_8)
   Genes: HLX50_02140 or HLX50_04245 or HLX50_07185 or HLX50_08315 or HLX50_16200

25069. MNXR173257_c8_r
   MNXM729302 + MNXM331 → MNXM1 + 2 H2O + MNXM6272  (cytosol_8)
   Genes: HLX50_08055

25070. MNXR148215_c8
   MNXM1 + H2O + MNXM726955 → MNXM729302 + MNXM23 + MNXM161585  (cytosol_8)
   Genes: HLX50_02140 or HLX50_04245 or HLX50_07185 or HLX50_08315 or HLX50_16200

25071. MNXR173339_c8_r
   MNXM729302 + MNXM1105731 → MNXM1 + 2 H2O + MNXM5613  (cytosol_8)
   Genes: HLX50_08055

25072. MNXR145079_c8
   MNXM1 + MNXM738702 + MNXM731037 → MNXM5 + MNXM1453 + MNXM90886  (cytosol_8)
   Genes: HLX50_00735

25073. MNXR152663_c8
   MNXM5 + MNXM728567 → MNXM1 + MNXM738702 + MNXM728615  (cytosol_8)
   Genes: HLX50_01035 or HLX50_03260 or HLX50_03455 or HLX50_14990 or HLX50_20295 or HLX50_22670 or HLX50_10105

25074. MNXR148574_c8
   MNXM1 + MNXM741393 + MNXM735848 → MNXM729066 + MNXM2091  (cytosol_8)
   Genes: HLX50_21825

25075. MNXR148574_c8_r
   MNXM729066 + MNXM2091 → MNXM1 + MNXM741393 + MNXM735848  (cytosol_8)
   Genes: HLX50_21825

25076. MNXR149041_c8
   MNXM1 + MNXM741393 + MNXM2429 → MNXM729066 + MNXM737599  (cytosol_8)
   Genes: HLX50_21825

25077. MNXR149041_c8_r
   MNXM729066 + MNXM737599 → MNXM1 + MNXM741393 + MNXM2429  (cytosol_8)
   Genes: HLX50_21825

25078. MNXR149254_c8
   MNXM1 + MNXM733503 + MNXM2228 → MNXM162270 + MNXM737233  (cytosol_8)
   Genes: HLX50_24845

25079. MNXR149638_c8
   MNXM1 + MNXM738702 + MNXM735438 + MNXM2787 → H2O + MNXM5 + MNXM4499  (cytosol_8)
   Genes: HLX50_11870

25080. MNXR111261_c8
   H2O + MNXM5 + MNXM2483 → 2 MNXM1 + MNXM738702 + MNXM737  (cytosol_8)
   Genes: HLX50_07855

25081. MNXR111042_c8
   MNXM1 + H2O + MNXM728258 → MNXM218 + MNXM728924  (cytosol_8)
   Genes: HLX50_03305

25082. MNXR192625_c8
   MNXM1 + MNXM1105928 + MNXM726677 → MNXM1107623 + MNXM764  (cytosol_8)
   Genes: HLX50_18555

25083. MNXR122473_c8
   MNXM735438 + MNXM1107623 → MNXM1 + MNXM258 + MNXM1531 + MNXM1100704  (cytosol_8)
   Genes: HLX50_05070 or HLX50_05070

25084. MNXR122473_c8_r
   MNXM1 + MNXM258 + MNXM1531 + MNXM1100704 → MNXM735438 + MNXM1107623  (cytosol_8)
   Genes: HLX50_05070 or HLX50_05070

25085. MNXR114523_c8
   MNXM1107623 + MNXM101100 → MNXM9 + MNXM1100510  (cytosol_8)
   Genes: HLX50_21155

25086. MNXR114523_c8_r
   MNXM9 + MNXM1100510 → MNXM1107623 + MNXM101100  (cytosol_8)
   Genes: HLX50_21155

25087. MNXR137709_c8_r
   MNXM101100 → MNXM11919  (cytosol_8)

25088. MNXR137709_c8
   MNXM11919 → MNXM101100  (cytosol_8)

25089. MNXR146176_c8
   MNXM9 + MNXM647 → MNXM733114 + MNXM1108138  (cytosol_8)
   Genes: HLX50_10965

25090. MNXR146176_c8_r
   MNXM733114 + MNXM1108138 → MNXM9 + MNXM647  (cytosol_8)
   Genes: HLX50_10965

25091. MNXR153330_c8
   MNXM3 + MNXM647 → MNXM1 + MNXM40333 + MNXM736654  (cytosol_8)

25092. MNXR150090_c8
   MNXM1 + 2 H2O + MNXM2709 → MNXM729302 + MNXM737266  (cytosol_8)
   Genes: HLX50_08055

25093. MNXR145883_c8
   MNXM3 + MNXM727276 + MNXM737266 → 2 MNXM1 + MNXM11 + MNXM728294 + MNXM1104563  (cytosol_8)
   Genes: HLX50_03865

25094. MNXR188663_c8
   H2O + MNXM1104563 → MNXM1 + MNXM727276 + MNXM737265  (cytosol_8)

25095. MNXR94943_c8
   MNXM1 + MNXM738702 + MNXM6837 → MNXM5 + MNXM5389  (cytosol_8)
   Genes: HLX50_10105

25096. MNXR94878_c8
   MNXM5389 → H2O + MNXM5959  (cytosol_8)
   Genes: HLX50_20085 or HLX50_22525

25097. MNXR135778_c8
   MNXM1 + MNXM738702 + MNXM5959 → MNXM5 + MNXM5679  (cytosol_8)
   Genes: HLX50_04290

25098. MNXR135777_c8_r
   MNXM8 + MNXM5679 → MNXM1 + MNXM10 + MNXM5959  (cytosol_8)
   Genes: HLX50_04290

25099. MNXR107148_c8_r
   MNXM1 + MNXM10 + MNXM963 → MNXM8 + MNXM341  (cytosol_8)
   Genes: HLX50_09400

25100. MNXR158022_c8
   MNXM8 + MNXM1091800 → MNXM1 + MNXM10 + MNXM1091889  (cytosol_8)
   Genes: HLX50_22870

25101. MNXR159069_c8
   MNXM727276 + MNXM1091889 → MNXM1104266 + MNXM1094270  (cytosol_8)
   Genes: HLX50_12035

25102. MNXR155395_c8
   MNXM1094270 → MNXM1104173  (cytosol_8)

25103. MNXR155395_c8_r
   MNXM1104173 → MNXM1094270  (cytosol_8)

25104. MNXR105373_c8_r
   H2O + MNXM1104173 → MNXM1104726  (cytosol_8)
   Genes: HLX50_09930 or HLX50_22870

25105. MNXR105373_c8
   MNXM1104726 → H2O + MNXM1104173  (cytosol_8)
   Genes: HLX50_09930 or HLX50_22870

25106. MNXR192391_c8_r
   MNXM1105762 + MNXM1104173 → MNXM1 + MNXM1104283 + MNXM1105937  (cytosol_8)
   Genes: HLX50_08110

25107. MNXR126823_c8
   MNXM1104283 + MNXM66 → MNXM727276 + MNXM734522  (cytosol_8)
   Genes: HLX50_19505

25108. MNXR99170_c8
   MNXM3 + MNXM727276 + MNXM739463 → MNXM11 + MNXM728294 + MNXM4868  (cytosol_8)
   Genes: HLX50_20295

25109. MNXR158282_c8
   H2O + MNXM4868 → MNXM1 + MNXM727276 + MNXM739463  (cytosol_8)
   Genes: HLX50_06460

25110. MNXR135711_c8
   MNXM1 + MNXM731940 + MNXM5086 → MNXM13 + MNXM740696 + MNXM6837  (cytosol_8)
   Genes: HLX50_10095 or HLX50_22520

25111. MNXR151219_c8
   MNXM3 + MNXM402 + MNXM740696 → MNXM1 + MNXM11 + MNXM728294 + MNXM726235  (cytosol_8)
   Genes: HLX50_12585

25112. MNXR135780_c8
   MNXM1 + MNXM738702 + MNXM5960 → MNXM5 + MNXM1469  (cytosol_8)
   Genes: HLX50_04290

25113. MNXR135725_c8
   MNXM91053 + MNXM1469 → MNXM90512 + MNXM740696  (cytosol_8)
   Genes: HLX50_07270

25114. MNXR151314_c8
   MNXM3 + MNXM750 + MNXM740696 → MNXM1 + MNXM11 + MNXM728294 + MNXM728540  (cytosol_8)
   Genes: HLX50_12585

25115. MNXR135782_c8
   MNXM1 + MNXM738702 + MNXM728711 → MNXM5 + MNXM728537  (cytosol_8)
   Genes: HLX50_04290

25116. MNXR95746_c8
   H2O + MNXM5 + MNXM518 → 2 MNXM1 + MNXM738702 + MNXM383  (cytosol_8)
   Genes: HLX50_05355 or HLX50_09775 or HLX50_10420 or HLX50_18945 or HLX50_19225

25117. MNXR135784_c8
   MNXM1 + MNXM738702 + MNXM5961 → MNXM5 + MNXM162372  (cytosol_8)
   Genes: HLX50_04290

25118. MNXR135727_c8
   MNXM91047 + MNXM162372 → MNXM90510 + MNXM740696  (cytosol_8)
   Genes: HLX50_07270

25119. MNXR135718_c8
   MNXM3 + MNXM740696 + MNXM900 → 2 MNXM1 + MNXM11 + MNXM728294 + MNXM162372  (cytosol_8)
   Genes: HLX50_05590 and HLX50_10100

25120. MNXR135828_c8
   MNXM1 + MNXM66 + MNXM162372 → MNXM91047 + MNXM740696  (cytosol_8)
   Genes: HLX50_19505

25121. MNXR152861_c8
   H2O + MNXM740696 → 2 MNXM1 + MNXM373 + MNXM2214  (cytosol_8)
   Genes: HLX50_11325

25122. MNXR135788_c8
   MNXM1 + MNXM738702 + MNXM5958 → MNXM5 + MNXM728703  (cytosol_8)
   Genes: HLX50_04290

25123. MNXR111838_c8
   H2O + MNXM5 + MNXM2968 → 2 MNXM1 + MNXM738702 + MNXM5656  (cytosol_8)
   Genes: HLX50_05355 or HLX50_09775 or HLX50_10420 or HLX50_18945 or HLX50_19225

25124. MNXR135827_c8
   MNXM1 + MNXM66 + MNXM728537 → MNXM740696 + MNXM732966  (cytosol_8)
   Genes: HLX50_19505

25125. MNXR135726_c8
   MNXM728537 + MNXM732966 → MNXM740696 + MNXM731669  (cytosol_8)
   Genes: HLX50_07270

25126. MNXR153306_c8
   MNXM1103718 + MNXM731669 → MNXM1 + MNXM11 + MNXM734067  (cytosol_8)
   Genes: HLX50_20115

25127. MNXR135830_c8
   MNXM1 + MNXM66 + MNXM728703 → MNXM740696 + MNXM732146  (cytosol_8)
   Genes: HLX50_19505

25128. MNXR135846_c8
   H2O + MNXM732146 → 2 MNXM1 + MNXM66 + MNXM65309  (cytosol_8)
   Genes: HLX50_20050

25129. MNXR101893_c8
   MNXM1 + MNXM738702 + MNXM2178 → MNXM5 + MNXM558  (cytosol_8)
   Genes: HLX50_22555

25130. MNXR112467_c8
   MNXM5 + MNXM738759 → MNXM1 + MNXM738702 + MNXM2593  (cytosol_8)
   Genes: HLX50_09400

25131. MNXR135980_c8
   2 MNXM1 + MNXM92575 → MNXM13 + MNXM162980  (cytosol_8)
   Genes: HLX50_20470

25132. MNXR135981_c8
   2 MNXM1 + MNXM92581 → MNXM13 + MNXM162700  (cytosol_8)
   Genes: HLX50_20470

25133. MNXR135982_c8
   2 MNXM1 + MNXM92580 → MNXM13 + MNXM146608  (cytosol_8)
   Genes: HLX50_20470

25134. MNXR146145_c8
   2 MNXM1 + MNXM734049 → MNXM32178 + MNXM13  (cytosol_8)
   Genes: HLX50_20470

25135. MNXR152960_c8
   MNXM32178 + MNXM738204 → MNXM1 + MNXM34810 + MNXM7493  (cytosol_8)
   Genes: HLX50_11650

25136. MNXR135983_c8
   2 MNXM1 + MNXM92576 → MNXM13 + MNXM1945  (cytosol_8)
   Genes: HLX50_20470

25137. MNXR135741_c8
   2 MNXM1102072 + MNXM1945 → 3 MNXM1 + 2 MNXM1102167 + MNXM736946  (cytosol_8)
   Genes: HLX50_21310

25138. MNXR146147_c8
   2 MNXM1 + MNXM740002 → MNXM13 + MNXM733923  (cytosol_8)
   Genes: HLX50_20470

25139. MNXR135984_c8
   2 MNXM1 + MNXM92578 → MNXM13 + MNXM162770  (cytosol_8)
   Genes: HLX50_20470

25140. MNXR135742_c8
   2 MNXM1102072 + MNXM162770 → 3 MNXM1 + 2 MNXM1102167 + MNXM736949  (cytosol_8)
   Genes: HLX50_21310

25141. MNXR152841_c8
   MNXM1 + MNXM735438 + MNXM1104352 → MNXM732620 + MNXM1104783  (cytosol_8)

25142. MNXR190956_c8_r
   H2O + MNXM1104783 → MNXM1103315  (cytosol_8)
   Genes: HLX50_09930 or HLX50_22870

25143. MNXR190956_c8
   MNXM1103315 → H2O + MNXM1104783  (cytosol_8)
   Genes: HLX50_09930 or HLX50_22870

25144. MNXR188212_c8
   MNXM8 + MNXM1103315 → MNXM1 + MNXM10 + MNXM1104572  (cytosol_8)
   Genes: HLX50_09930 or HLX50_22870

25145. MNXR152814_c8_r
   MNXM1 + MNXM10 + MNXM1106007 → MNXM8 + MNXM1093479  (cytosol_8)
   Genes: HLX50_07205 or HLX50_23655

25146. MNXR158023_c8
   MNXM8 + MNXM1091806 → MNXM1 + MNXM10 + MNXM1091892  (cytosol_8)
   Genes: HLX50_22870

25147. MNXR159070_c8
   MNXM727276 + MNXM1091892 → MNXM1104266 + MNXM1093130  (cytosol_8)
   Genes: HLX50_12035

25148. MNXR157846_c8_r
   MNXM1104266 + MNXM1093064 → MNXM727276 + MNXM1092868  (cytosol_8)
   Genes: HLX50_02685

25149. MNXR153482_c8
   MNXM3 + MNXM727276 + MNXM1108069 → MNXM11 + MNXM728294 + MNXM735506  (cytosol_8)
   Genes: HLX50_20295

25150. MNXR153474_c8
   H2O + MNXM735506 → MNXM1 + MNXM727276 + MNXM1108069  (cytosol_8)
   Genes: HLX50_06460

25151. MNXR145814_c8
   MNXM1 + 2 H2O + MNXM5613 → MNXM729302 + MNXM1105732  (cytosol_8)
   Genes: HLX50_08055

25152. MNXR154652_c8_r
   MNXM1105732 + MNXM142 → H2O + MNXM1092536  (cytosol_8)
   Genes: HLX50_06125

25153. MNXR154652_c8
   H2O + MNXM1092536 → MNXM1105732 + MNXM142  (cytosol_8)
   Genes: HLX50_06125

25154. MNXR154654_c8_r
   MNXM29 + MNXM1105732 → H2O + MNXM1092540  (cytosol_8)
   Genes: HLX50_06125

25155. MNXR154654_c8
   H2O + MNXM1092540 → MNXM29 + MNXM1105732  (cytosol_8)
   Genes: HLX50_06125

25156. MNXR137143_c8_r
   MNXM741173 + MNXM1105732 → H2O + MNXM8263  (cytosol_8)
   Genes: HLX50_06125

25157. MNXR137143_c8
   H2O + MNXM8263 → MNXM741173 + MNXM1105732  (cytosol_8)
   Genes: HLX50_06125

25158. MNXR154655_c8_r
   MNXM1105732 + MNXM1106762 → H2O + MNXM1092539  (cytosol_8)
   Genes: HLX50_06125

25159. MNXR154655_c8
   H2O + MNXM1092539 → MNXM1105732 + MNXM1106762  (cytosol_8)
   Genes: HLX50_06125

25160. MNXR154656_c8_r
   MNXM1105732 + MNXM1107769 → H2O + MNXM1092538  (cytosol_8)
   Genes: HLX50_06125

25161. MNXR154656_c8
   H2O + MNXM1092538 → MNXM1105732 + MNXM1107769  (cytosol_8)
   Genes: HLX50_06125